One subsystem of AGORA2 Escherichia coli STEC 7v, a genome-scale metabolic model of Escherichia coli STEC 7v, version 2.01: 28 reactions and 17 genes.

1. oxidoreductase, EC 1.14.13.-
   2-Octaprenyl-3-methyl-6-methoxy-1,4-benzoquinone + NADPH + O2 → H2O + NADP+ + 2-Octaprenyl-3-methyl-5-hydroxy-6-methoxy-1,4-benzoquinone  (cytosol)
   Genes: 754082.3.814_16.peg
   MetaNetX MNXR60025

2. 3-demethylubiquinone-9 3-o-methyltransferase, EC 2.1.1.64
   S-Adenosyl-L-methionine + 2-Octaprenyl-3-methyl-5-hydroxy-6-methoxy-1,4-benzoquinone ⇌ S-Adenosyl-L-homocysteine + Ubiquinone-8  (cytosol)
   Genes: 754082.3.2613_11.peg or 754082.3.2613_11.peg
   MetaNetX MNXR85363

3. S-adenosylmethione,2-demthylmenaquinone methyltransferase (menaquinone 7)
   S-Adenosyl-L-homocysteine + Menaquinol 7 + NADP+ → 2-Demethylmenaquinone 7 + S-Adenosyl-L-methionine + NADPH  (cytosol)
   MetaNetX MNXR93929

4. 1,4-dihydroxy-2-naphthoate polyprenyltransferase, EC 2.5.1.74
   2-Demethylmenaquinone 7 + CO2 + NADH + Diphosphate → 1,4-Dihydroxy-2-naphthoate + all-trans-Heptaprenyl diphosphate + NAD+  (cytosol)
   MetaNetX MNXR79883

5. 1,4-dihydroxy-2-naphthoate octaprenyltransferase
   1,4-Dihydroxy-2-naphthoate + all-trans-Octaprenyl diphosphate → 2-Demethylmenaquinone 8 + CO2 + H+ + Diphosphate  (cytosol)
   Genes: 754082.3.4517.peg

6. S-adenosylmethione:2-demthylmenaquinone methyltransferase (menaquinone 8)
   2-Demethylmenaquinone 8 + S-Adenosyl-L-methionine ⇌ S-Adenosyl-L-homocysteine + H+ + Menaquinone 8  (cytosol)
   Genes: 754082.3.4416.peg
   MetaNetX MNXR68360

7. 1,4-dihydroxy-2-naphthoate octaprenyltransferase, EC 2.5.1.74
   1,4-Dihydroxy-2-naphthoate + H+ + all-trans-Octaprenyl diphosphate → 2-Demethylmenaquinol 8 + CO2 + Diphosphate  (cytosol)
   MetaNetX MNXR55224

8. S-adenosylmethione:2-demthylmenaquinole methyltransferase (menaquinone 8), EC 2.1.1.163
   2-Demethylmenaquinol 8 + S-Adenosyl-L-methionine → S-Adenosyl-L-homocysteine + H+ + Menaquinol 8  (cytosol)
   MetaNetX MNXR710

9. 3-Dimethylubiquinonol 3-methyltransferase, EC 2.1.1.64
   2-Octaprenyl-3-methyl-5-hydroxy-6-methoxy-1,4-benzoquinol + S-Adenosyl-L-methionine → S-Adenosyl-L-homocysteine + H+ + Ubiquinol-8  (cytosol)
   MetaNetX MNXR1632

10. 2-octaprenyl-6-hydroxyphenol methylase, EC 2.1.1.222, 2.1.1.64
   2-Octaprenyl-6-hydroxyphenol + S-Adenosyl-L-methionine → 2-Octaprenyl-6-methoxyphenol + S-Adenosyl-L-homocysteine + H+  (cytosol)
   Genes: 754082.3.2613_11.peg or 754082.3.2613_11.peg
   MetaNetX MNXR3953

11. 2-octaprenyl-6-methoxyphenol hydroxylase, EC 1.14.13.-
   2-Octaprenyl-6-methoxyphenol + O2 → 2-Octaprenyl-6-methoxy-1,4-benzoquinone + H2O  (cytosol)
   Genes: 754082.3.3436.peg
   MetaNetX MNXR80794

12. 2-octaprenyl-6-methoxyphenol hydroxylase (anaerobic), EC 1.14.13.-
   2-Octaprenyl-6-methoxyphenol + 2 ATP + 3 H2O + NAD+ → 2-Octaprenyl-6-methoxy-1,4-benzoquinol + 2 ADP + 3 H+ + NADH + 2 phosphate  (cytosol)

13. 2-Octaprenyl-6-methoxy-benzoquinol methylase, EC 2.1.1.201
   2-Octaprenyl-6-methoxy-1,4-benzoquinol + S-Adenosyl-L-methionine → 2-Octaprenyl-3-methyl-6-methoxy- 1,4-benzoquinol + S-Adenosyl-L-homocysteine + H+  (cytosol)
   MetaNetX MNXR69584

14. 2-Octaprenyl-3-methyl-6-methoxy-1,4-benzoquinol hydroxylase (anaerobic), EC 1.14.13.-
   2-Octaprenyl-3-methyl-6-methoxy- 1,4-benzoquinol + 2 ATP + 3 H2O + NAD+ → 2-Octaprenyl-3-methyl-5-hydroxy-6-methoxy-1,4-benzoquinol + 2 ADP + 3 H+ + NADH + 2 phosphate  (cytosol)
   MetaNetX MNXR69587

15. Chorismate pyruvate lyase, EC 4.1.3.40
   chorismate → 4-hydroxybenzoate + Pyruvate  (cytosol)
   Genes: 754082.3.4626_1.peg
   MetaNetX MNXR1161

16. Hydroxybenzoate octaprenyltransferase, EC 2.5.1.39
   4-hydroxybenzoate + all-trans-Octaprenyl diphosphate → 3-Octaprenyl-4-hydroxybenzoate + Diphosphate  (cytosol)
   Genes: 754082.3.4627_4.peg
   MetaNetX MNXR55621

17. Octaprenyl-hydroxybenzoate decarboxylase, EC 4.1.1.-
   3-Octaprenyl-4-hydroxybenzoate + H+ → 2-Octaprenylphenol + CO2  (cytosol)
   Genes: 754082.3.4424_6.peg
   MetaNetX MNXR3978

18. R04987, EC 1.14.13.-
   2-Octaprenylphenol + H+ + NADPH + O2 → 2-Octaprenyl-6-hydroxyphenol + H2O + NADP+  (cytosol)
   Genes: 754082.3.3435.peg
   MetaNetX MNXR15867

19. 2-Octaprenylphenol hydroxylase (anaerobic)
   2-Octaprenylphenol + 2 ATP + 3 H2O + NAD+ → 2-Octaprenyl-6-hydroxyphenol + 2 ADP + 3 H+ + NADH + 2 phosphate  (cytosol)
   MetaNetX MNXR3981

20. 2 succinyl 6 hydroxy 2 4 cyclohexadiene 1 carboxylate synthase, EC 4.2.99.20, 2.2.1.9
   2-Oxoglutarate + H+ + Isochorismate ⇌ 2-Succinyl-6-hydroxy-2,4-cyclohexadiene-1-carboxylate + CO2 + Pyruvate  (cytosol)
   MetaNetX MNXR27537

21. O-succinylbenzoate-CoA synthase, EC 4.2.1.-
   2-Succinyl-6-hydroxy-2,4-cyclohexadiene-1-carboxylate → H2O + o-Succinylbenzoate  (cytosol)
   Genes: 754082.3.2647.peg
   MetaNetX MNXR4945

22. o-succinylbenzoate-CoA ligase, EC 6.2.1.26
   ATP + CoA + o-Succinylbenzoate → AMP + Diphosphate + O-Succinylbenzoyl-CoA  (cytosol)
   Genes: 754082.3.2646.peg
   MetaNetX MNXR4944

23. 1,4-dihydroxy-2-naphthoyl-CoA synthase
   H+ + O-Succinylbenzoyl-CoA → 1,4-Dihydroxy-2-naphthoyl-CoA + H2O  (cytosol)
   Genes: ECSTEC7V_RS13620

24. 1,4-dihydroxy-2-naphthoyl-CoA hydrolase
   1,4-Dihydroxy-2-naphthoyl-CoA + H2O → CoA + 1,4-Dihydroxy-2-naphthoate + H+  (cytosol)
   Genes: 754082.3.2012.peg

25. naphthoate synthase, EC 4.1.3.36
   O-Succinylbenzoyl-CoA → CoA + 1,4-Dihydroxy-2-naphthoate  (cytosol)
   Genes: 754082.3.2648.peg
   MetaNetX MNXR3857

26. isochorismate synthase, EC 5.4.99.6
   chorismate ⇌ Isochorismate  (cytosol)
   Genes: 754082.3.2651.peg
   MetaNetX MNXR3070

27. 2-succinyl-5-enolpyruvyl-6-hydroxy-3-cyclohexene-1-carboxylic-acid synthase, EC 2.2.1.9
   2-Oxoglutarate + H+ + Isochorismate → 2-Succinyl-5-enolpyruvyl-6-hydroxy-3-cyclohexene-1-carboxylate + CO2  (cytosol)
   Genes: 754082.3.2650.peg
   MetaNetX MNXR57284

28. 2-succinyl-6-hydroxy-2,4-cyclohexadiene-1-carboxylate synthase, EC 4.2.99.20
   2-Succinyl-5-enolpyruvyl-6-hydroxy-3-cyclohexene-1-carboxylate → 2-Succinyl-6-hydroxy-2,4-cyclohexadiene-1-carboxylate + Pyruvate  (cytosol)
   Genes: 754082.3.2649.peg
   MetaNetX MNXR57288

Genes: 754082.3.814_16.peg, 754082.3.3436.peg, 754082.3.4416.peg, 754082.3.4626_1.peg, 754082.3.4517.peg, ECSTEC7V_RS13620, 754082.3.2613_11.peg, 754082.3.4627_4.peg, 754082.3.2651.peg, 754082.3.2012.peg, 754082.3.3435.peg, 754082.3.2648.peg, 754082.3.4424_6.peg, 754082.3.2650.peg, 754082.3.2649.peg, 754082.3.2646.peg, 754082.3.2647.peg

Subsystem: Ubiquinone and other terpenoid-quinone biosynthesis